Pathway: Metabolic pathways - Yersinia aldovae (part 5 of 9)
KEGG pathway yal01100
Organism: Yersinia aldovae (Prokaryotes > Bacteria > Enterobacteria > Yersinia)
Derived from the reference map by orthology, which does not show that the pathway is active here.

## Tyrosine biosynthesis, chorismate => HPP => tyrosine (module M00025, complete in this genome)
(2) Prephenate <=> 3-(4-Hydroxyphenyl)pyruvate. Prephenate + NAD+ <=> 3-(4-Hydroxyphenyl)pyruvate + CO2 + NADH + H+ (R01728, EC 1.3.1.12). Catalysed by chorismate mutase / prephenate dehydrogenase: tyrA.
(3) 3-(4-Hydroxyphenyl)pyruvate <=> L-Tyrosine. L-Tyrosine + 2-Oxoglutarate <=> 3-(4-Hydroxyphenyl)pyruvate + L-Glutamate (R00734, EC 2.6.1.1, 2.6.1.57, 2.6.1.9). Catalysed by aspartate aminotransferase: aspC; histidinol-phosphate aminotransferase: AT01_3327, hisC; aromatic-amino-acid transaminase: tyrB.

## Proline biosynthesis, glutamate => proline (module M00015, complete in this genome)
(1) L-Glutamate <=> L-Glutamyl 5-phosphate. ATP + L-Glutamate <=> ADP + L-Glutamyl 5-phosphate (R00239, EC 2.7.2.11). Catalysed by glutamate 5-kinase: proB (AT01_1515).
(2) L-Glutamyl 5-phosphate <=> L-Glutamate 5-semialdehyde. L-Glutamate 5-semialdehyde + Orthophosphate + NADP+ <=> L-Glutamyl 5-phosphate + NADPH + H+ (R03313, EC 1.2.1.41). Catalysed by glutamate-5-semialdehyde dehydrogenase: proA (AT01_1514).
(3) L-Glutamate 5-semialdehyde <=> (S)-1-Pyrroline-5-carboxylate. L-Glutamate 5-semialdehyde <=> (S)-1-Pyrroline-5-carboxylate + H2O (R03314). Non-enzymatic.
(4) (S)-1-Pyrroline-5-carboxylate <=> L-Proline. L-Proline + NADP+ <=> (S)-1-Pyrroline-5-carboxylate + NADPH + H+ (R01251, EC 1.5.1.2). Catalysed by pyrroline-5-carboxylate reductase: proC (AT01_1755).

## Dissimilatory nitrate reduction, nitrate => ammonia (module M00530, complete in this genome)
(1) Nitrate <=> Nitrite. Nitrite + Acceptor + H2O <=> Nitrate + Reduced acceptor (R00798, EC 1.7.99.-). Catalysed by nitrate reductase (cytochrome): napA (AT01_3620); nitrate reductase (cytochrome), electron transfer subunit: AT01_3621. Alternatively: 2 Ferrocytochrome + Nitrate <=> 2 Ferricytochrome + Nitrite + H2O (R03071, EC 1.9.6.1). Catalysed by nitrate reductase (cytochrome): napA.
(2) Nitrite <=> Ammonia. Ammonia + 3 NAD+ + 2 H2O <=> Nitrite + 3 NADH + 3 H+ (R00787, EC 1.7.1.15). Catalysed by nitrite reductase (NADH) large subunit: nirB (AT01_2710); nitrite reductase (NADH) small subunit: nirD (AT01_2709).

## Phosphatidylethanolamine (PE) biosynthesis, PA => PS => PE (module M00093, complete in this genome)
(1) Phosphatidate <=> CDP-diacylglycerol. CTP + Phosphatidate <=> Diphosphate + CDP-diacylglycerol (R01799, EC 2.7.7.41). Catalysed by phosphatidate cytidylyltransferase: cdsA (AT01_1591).
(2) CDP-diacylglycerol <=> Phosphatidylserine. CDP-diacylglycerol + L-Serine <=> CMP + Phosphatidylserine (R01800, EC 2.7.8.8). Catalysed by CDP-diacylglycerol---serine O-phosphatidyltransferase: pssA (AT01_1558).
(3) Phosphatidylserine <=> Phosphatidylethanolamine. Phosphatidylserine <=> Phosphatidylethanolamine + CO2 (R02055, EC 4.1.1.65). Catalysed by phosphatidylserine decarboxylase: psd (AT01_2902).

## Arginine biosynthesis, ornithine => arginine (module M00844, complete in this genome)
(1) Carbamoyl phosphate + L-Ornithine <=> L-Citrulline. Carbamoyl phosphate + L-Ornithine <=> Orthophosphate + L-Citrulline (R01398, EC 2.1.3.3). Catalysed by ornithine carbamoyltransferase: argF (AT01_3011).
(2) L-Citrulline + L-Aspartate <=> N-(L-Arginino)succinate. ATP + L-Citrulline + L-Aspartate <=> AMP + Diphosphate + N-(L-Arginino)succinate (R01954, EC 6.3.4.5). Catalysed by argininosuccinate synthase: argG (AT01_4087).
(3) N-(L-Arginino)succinate <=> L-Arginine + Fumarate. N-(L-Arginino)succinate <=> Fumarate + L-Arginine (R01086, EC 4.3.2.1). Catalysed by argininosuccinate lyase: argH (AT01_2360).

## GDP-Man biosynthesis, Fru-6P => GDP-Man (module M01000, complete in this genome)
(1) D-Fructose 6-phosphate <=> D-Mannose 6-phosphate. D-Mannose 6-phosphate <=> D-Fructose 6-phosphate (R00772, EC 5.3.1.8). Catalysed by mannose-6-phosphate isomerase: manA (AT01_439).
(2) D-Mannose 6-phosphate <=> D-Mannose 1-phosphate (R01818, EC 5.4.2.8). Catalysed by phosphomannomutase: AT01_3972.
(3) D-Mannose 1-phosphate <=> GDP-mannose. GTP + D-Mannose 1-phosphate <=> Diphosphate + GDP-mannose (R00885, EC 2.7.7.13). Catalysed by mannose-1-phosphate guanylyltransferase: AT01_693; mannose-1-phosphate guanylyltransferase: AT01_3971.

## GDP-6-deoxy-Tal biosynthesis, GDP-Man => GDP-6-deoxy-Tal (module M01019, complete in this genome)
(1) GDP-mannose <=> GDP-4-dehydro-6-deoxy-D-mannose. GDP-mannose <=> GDP-4-dehydro-6-deoxy-D-mannose + H2O (R00888, EC 4.2.1.47). Catalysed by GDPmannose 4,6-dehydratase: gmd (AT01_3983).
(2) GDP-4-dehydro-6-deoxy-D-mannose <=> GDP-6-deoxy-D-talose. GDP-6-deoxy-D-talose + NAD+ <=> GDP-4-dehydro-6-deoxy-D-mannose + NADH + H+ (R03396, EC 1.1.1.135). Catalysed by GDP-6-deoxy-D-talose 4-dehydrogenase: AT01_3984. Alternatively: GDP-6-deoxy-D-talose + NADP+ <=> GDP-4-dehydro-6-deoxy-D-mannose + NADPH + H+ (R03398, EC 1.1.1.135). Catalysed by GDP-6-deoxy-D-talose 4-dehydrogenase: AT01_3984.

## Cysteine biosynthesis, serine => cysteine (module M00021, complete in this genome)
(1) L-Serine <=> O-Acetyl-L-serine. L-Serine + Acetyl-CoA <=> O-Acetyl-L-serine + CoA (R00586, EC 2.3.1.30). Catalysed by serine O-acetyltransferase: cysE (AT01_2398).
(2) O-Acetyl-L-serine + Hydrogen sulfide <=> L-Cysteine. O-Acetyl-L-serine + Hydrogen sulfide <=> L-Cysteine + Acetate (R00897, EC 2.5.1.47). Catalysed by cysteine synthase: AT01_1446, cysK (AT01_3641).

## Cysteine biosynthesis, homocysteine + serine => cysteine (module M00338, complete in this genome)
(1) L-Serine + L-Homocysteine <=> L-Cystathionine. L-Serine + L-Homocysteine <=> L-Cystathionine + H2O (R01290, EC 4.2.1.22). Catalysed by cystathionine beta-synthase: AT01_1034.
(2) L-Cystathionine <=> L-Cysteine. L-Cystathionine + H2O <=> L-Cysteine + Ammonia + 2-Oxobutanoate (R01001, EC 4.4.1.1). Catalysed by cystathionine gamma-lyase: AT01_1035, metC (AT01_3688).

## Glutathione biosynthesis, glutamate => glutathione (module M00118, complete in this genome)
(1) L-Glutamate <=> gamma-L-Glutamyl-L-cysteine. ATP + L-Glutamate + L-Cysteine <=> ADP + Orthophosphate + gamma-L-Glutamyl-L-cysteine (R00894, EC 6.3.2.2). Catalysed by glutamate---cysteine ligase: gshA (AT01_3358).
(2) gamma-L-Glutamyl-L-cysteine <=> Glutathione. ATP + gamma-L-Glutamyl-L-cysteine + Glycine <=> ADP + Orthophosphate + Glutathione (R00497, EC 6.3.2.3). Catalysed by glutathione synthase: gshB (AT01_1748).

## Phosphate acetyltransferase-acetate kinase pathway, acetyl-CoA => acetate (module M00579, complete in this genome)
(1) Acetyl-CoA <=> Acetyl phosphate. Acetyl-CoA + Orthophosphate <=> CoA + Acetyl phosphate (R00230, EC 2.3.1.8). Catalysed by phosphate acetyltransferase: pta (AT01_1193).
(2) Acetyl phosphate <=> Acetate. ATP + Acetate <=> ADP + Acetyl phosphate (R00315, EC 2.7.2.1). Catalysed by acetate kinase: ackA (AT01_1192).

## Proline degradation, proline => glutamate (module M00970, complete in this genome)
(1) L-Proline <=> (S)-1-Pyrroline-5-carboxylate. L-Proline + Quinone <=> (S)-1-Pyrroline-5-carboxylate + Hydroquinone (R01253, EC 1.5.5.2). Catalysed by RHH-type transcriptional regulator, proline utilization regulon repressor / proline dehydrogenase / delta 1-pyrroline-5-carboxylate dehydrogenase: AT01_123.
(2) (S)-1-Pyrroline-5-carboxylate <=> L-Glutamate 5-semialdehyde. L-Glutamate 5-semialdehyde <=> (S)-1-Pyrroline-5-carboxylate + H2O (R03314). Non-enzymatic.
(3) L-Glutamate 5-semialdehyde <=> L-Glutamate. L-Glutamate 5-semialdehyde + NADP+ + H2O <=> L-Glutamate + NADPH + H+ (R13148, EC 1.2.1.88). Catalysed by RHH-type transcriptional regulator, proline utilization regulon repressor / proline dehydrogenase / delta 1-pyrroline-5-carboxylate dehydrogenase: AT01_123.

## UDP-ManNAcA biosynthesis, UDP-GlcNAc => UDP-ManNAcA (module M01014, complete in this genome)
(1) UDP-N-acetyl-alpha-D-glucosamine <=> UDP-N-acetyl-D-mannosamine (R00420, EC 5.1.3.14). Catalysed by UDP-N-acetylglucosamine 2-epimerase (non-hydrolysing): AT01_2300.
(2) UDP-N-acetyl-D-mannosamine <=> UDP-N-acetyl-D-mannosaminouronate. UDP-N-acetyl-D-mannosamine + 2 NAD+ + H2O <=> UDP-N-acetyl-D-mannosaminouronate + 2 NADH + 2 H+ (R03317, EC 1.1.1.336). Catalysed by UDP-N-acetyl-D-mannosaminuronic acid dehydrogenase: AT01_2299.

## Cobalamin biosynthesis, anaerobic, uroporphyrinogen III => sirohydrochlorin => cobyrinate a,c-diamide (module M00924, partly present)
(1) Uroporphyrinogen III <=> Precorrin 2. Reaction R03194 (cysG, cobA, AT01_2284), as in step 6 of module M00846.
(2) Precorrin 2 <=> Sirohydrochlorin. Reaction R03947 (cysG, cobA), as in step 7 of module M00846.
(3) Sirohydrochlorin <=> Cobalt-sirohydrochlorin. Sirohydrochlorin + Cobalt ion <=> Cobalt-sirohydrochlorin + 2 H+ (R05807, EC 4.99.1.3). Catalysed by sirohydrochlorin cobaltochelatase: cbiK (AT01_4050).
(4) Cobalt-sirohydrochlorin <=> Cobalt-factor III. Cobalt-sirohydrochlorin + S-Adenosyl-L-methionine <=> Cobalt-factor III + S-Adenosyl-L-homocysteine (R05808, EC 2.1.1.151). Catalysed by precorrin-2/cobalt-factor-2 C20-methyltransferase: cobI (AT01_4051).
(5) Cobalt-factor III <=> Cobalt-precorrin 4. S-Adenosyl-L-methionine + Cobalt-factor III + Reduced acceptor <=> S-Adenosyl-L-homocysteine + Cobalt-precorrin 4 + Acceptor (R11580, EC 2.1.1.272). Catalysed by precorrin-3B C17-methyltransferase / cobalt-factor III methyltransferase: cbiH (AT01_4048).
(6) Cobalt-precorrin 4 <=> Cobalt-precorrin 5A. Cobalt-precorrin 4 + S-Adenosyl-L-methionine <=> Cobalt-precorrin 5A + S-Adenosyl-L-homocysteine (R05810, EC 2.1.1.271). Catalysed by precorrin-4/cobalt-precorrin-4 C11-methyltransferase: cobM (AT01_4046).
(7) Cobalt-precorrin 5A <=> Cobalt-precorrin 5B. Cobalt-precorrin 5A + H2O <=> Cobalt-precorrin 5B + Acetaldehyde (R07772, EC 3.7.1.12). Catalysed by cobalt-precorrin 5A hydrolase: AT01_4047.
(8) Cobalt-precorrin 5B <=> Cobalt-precorrin 6. Cobalt-precorrin 5B + S-Adenosyl-L-methionine <=> Cobalt-precorrin 6 + S-Adenosyl-L-homocysteine (R07773, EC 2.1.1.195). Catalysed by cobalt-precorrin-5B (C1)-methyltransferase: cbiD (AT01_4043).
(9) Cobalt-precorrin 6 <=> Cobalt-dihydro-precorrin 6. Cobalt-precorrin 6 + NADH + H+ <=> Cobalt-dihydro-precorrin 6 + NAD+ (R05812, EC 1.3.1.106). Catalysed by precorrin-6A/cobalt-precorrin-6A reductase: cobK (AT01_4049).
(10) Cobalt-dihydro-precorrin 6 <=> Cobalt-precorrin 7. Cobalt-dihydro-precorrin 6 + S-Adenosyl-L-methionine <=> Cobalt-precorrin 7 + S-Adenosyl-L-homocysteine + CO2 (R07774, EC 2.1.1.196). Catalysed by cobalt-precorrin-6B (C15)-methyltransferase: cbiT (AT01_4045).
(11) Cobalt-precorrin 7 <=> Cobalt-precorrin 8. Cobalt-precorrin 7 + S-Adenosyl-L-methionine <=> Cobalt-precorrin 8 + S-Adenosyl-L-homocysteine (R07775, EC 2.1.1.289). Catalysed by cobalt-precorrin-7 (C5)-methyltransferase: cbiE (AT01_4044).
(12) Cobalt-precorrin 8 <=> Cobyrinate (R05814, EC 5.4.99.60). Catalysed by precorrin-8X/cobalt-precorrin-8 methylmutase: cbiC (AT01_4042).
(13) Cobyrinate <=> Cob(II)yrinate a,c diamide. Cobyrinate + 2 L-Glutamine + 2 ATP + 2 H2O <=> Cob(II)yrinate a,c diamide + 2 L-Glutamate + 2 ADP + 2 Orthophosphate (R05815, EC 6.3.5.11). Catalysed by cobyrinic acid a,c-diamide synthase: cobB (AT01_4040).

## Reductive pentose phosphate cycle (Calvin cycle) (module M00165, partly present)
(1) CO2 + D-Ribulose 1,5-bisphosphate <=> 3-Phospho-D-glycerate. Reaction R00024. No gene is listed for this step.
(2) 3-Phospho-D-glycerate <=> 3-Phospho-D-glyceroyl phosphate. Reaction R01512 (AT01_1735), as in step 7 of module M00001.
(3) 3-Phospho-D-glyceroyl phosphate <=> D-Glyceraldehyde 3-phosphate. Reaction R01061 (gap), as in step 6 of module M00001.
(4) D-Glyceraldehyde 3-phosphate <=> Glycerone phosphate. Reaction R01015 (tpiA), as in step 5 of module M00001.
(5) D-Glyceraldehyde 3-phosphate + Glycerone phosphate <=> D-Fructose 1,6-bisphosphate. Reaction R01068 (fbaA, kbaY), as in step 4 of module M00001.
(6) D-Fructose 1,6-bisphosphate <=> D-Fructose 6-phosphate. Reaction R00762 (glpX, AT01_2944), as in step 8 of module M00003.
(7) D-Fructose 6-phosphate + D-Glyceraldehyde 3-phosphate <=> D-Erythrose 4-phosphate + D-Xylulose 5-phosphate. Reaction R01067 (tkt), as in step 8 of module M00004.
(8) D-Erythrose 4-phosphate + Glycerone phosphate <=> Sedoheptulose 1,7-bisphosphate. Sedoheptulose 1,7-bisphosphate <=> Glycerone phosphate + D-Erythrose 4-phosphate (R01829, EC 4.1.2.13). Catalysed by fructose-bisphosphate aldolase, class II: fbaA, kbaY.
(9) From the product of step 7: D-Erythrose 4-phosphate + D-Fructose 6-phosphate <=> Sedoheptulose 7-phosphate + D-Glyceraldehyde 3-phosphate. Reaction R08575 (tal), as in step 7 of module M00004.
(10) From the product of step 8: Sedoheptulose 1,7-bisphosphate <=> Sedoheptulose 7-phosphate. Reaction R01845. No gene is listed for this step.
(11) Sedoheptulose 7-phosphate + D-Glyceraldehyde 3-phosphate <=> D-Ribose 5-phosphate + D-Xylulose 5-phosphate. Reaction R01641 (tkt), as in step 6 of module M00004.
(12) D-Ribose 5-phosphate <=> D-Ribulose 5-phosphate. Reaction R01056 (rpiA), as in step 5 of module M00004.
(13) From the product of step 11: D-Xylulose 5-phosphate <=> D-Ribulose 5-phosphate. Reaction R01529 (rpe), as in step 4 of module M00004.
(14) D-Ribulose 5-phosphate <=> D-Ribulose 1,5-bisphosphate. ATP + D-Ribulose 5-phosphate <=> ADP + D-Ribulose 1,5-bisphosphate (R01523, EC 2.7.1.19). Catalysed by phosphoribulokinase: AT01_2724.

## Reductive citrate cycle (Arnon-Buchanan cycle) (module M00173, partly present)
(1) Acetyl-CoA <=> Pyruvate. Reaction R01196 (nifJ), as in the alternative to steps 1-3 of module M00307. Alternatively: Reaction R10866 (nifJ), as in the alternative to steps 1-3 of module M00307.
(2) Pyruvate <=> Phosphoenolpyruvate. ATP + Pyruvate + H2O <=> AMP + Phosphoenolpyruvate + Orthophosphate (R00199, EC 2.7.9.2). Catalysed by pyruvate, water dikinase: ppsA (AT01_275).
(3) Phosphoenolpyruvate <=> Oxaloacetate. Orthophosphate + Oxaloacetate <=> H2O + Phosphoenolpyruvate + CO2 (R00345, EC 4.1.1.31). Catalysed by phosphoenolpyruvate carboxylase: AT01_2364.
(4) Oxaloacetate <=> (S)-Malate. Reaction R00342 (mdh), as in step 10 of module M00009.
(5) (S)-Malate <=> Fumarate. Reaction R01082 (AT01_1091, AT01_3332, fumC), as in step 9 of module M00009.
(6) Fumarate <=> Succinate. Reaction R02164 (sdhA, sdhB, sdhC, sdhD, frdA, frdB, frdC, frdD), as in step 8 of module M00009.
(7) Succinate <=> Succinyl-CoA. Reaction R00405 (sucD, sucC), as in step 7 of module M00009.
(8) Succinyl-CoA <=> 2-Oxoglutarate. Reaction R01197. No gene is listed for this step.
(9) 2-Oxoglutarate <=> Isocitrate. Reaction R00267 (icd), as in step 3 of module M00009.
(10) Isocitrate <=> cis-Aconitate. Reaction R01900 (acnA, acnB), as in step 2 of module M00009.
(11) cis-Aconitate <=> Citrate. Reaction R01325 (acnA, acnB), as in step 2 of module M00009.
(12) Citrate <=> (3S)-Citryl-CoA. Reaction R01322. No gene is listed for this step.
(13) (3S)-Citryl-CoA <=> Oxaloacetate + Acetyl-CoA. Reaction R00354. No gene is listed for this step.

## Methylaspartate cycle (module M00740, partly present)
(1) Oxaloacetate + Acetyl-CoA <=> Citrate. Reaction R00351 (gltA), as in step 1 of module M00009.
(2) Citrate <=> cis-Aconitate. Reaction R01325 (acnA, acnB), as in step 2 of module M00009.
(3) cis-Aconitate <=> Isocitrate. Reaction R01900 (acnA, acnB), as in step 2 of module M00009.
(4) Isocitrate <=> Oxalosuccinate. Reaction R01899 (icd), as in step 3 of module M00009.
(5) Oxalosuccinate <=> 2-Oxoglutarate. Reaction R00268 (icd), as in step 3 of module M00009.
(6) 2-Oxoglutarate <=> L-Glutamate. L-Glutamate + NADP+ + H2O <=> 2-Oxoglutarate + Ammonia + NADPH + H+ (R00248, EC 1.4.1.13, 1.4.1.4). Catalysed by glutamate dehydrogenase (NADP+): AT01_2630; glutamate synthase (NADPH) large chain: AT01_2020; glutamate synthase (NADPH) small chain: AT01_2021.
(7) L-Glutamate <=> L-threo-3-Methylaspartate. L-threo-3-Methylaspartate <=> L-Glutamate (R00262, EC 5.4.99.1). Catalysed by methylaspartate mutase sigma subunit: mamA (AT01_1095); methylaspartate mutase epsilon subunit: AT01_1097.
(8) L-threo-3-Methylaspartate <=> Mesaconate. L-threo-3-Methylaspartate <=> Mesaconate + Ammonia (R03696, EC 4.3.1.2). Catalysed by methylaspartate ammonia-lyase: AT01_1098.
(9) Mesaconate <=> 2-Methylfumaryl-CoA. Reaction R10904. No gene is listed for this step.
(10) 2-Methylfumaryl-CoA <=> L-erythro-3-Methylmalyl-CoA. Reaction R05076. No gene is listed for this step.
(11) L-erythro-3-Methylmalyl-CoA <=> Glyoxylate. Reaction R00934. No gene is listed for this step.
(12) Glyoxylate + Acetyl-CoA <=> L-Malyl-CoA. Reaction R00473. No gene is listed for this step.
(13) L-Malyl-CoA <=> (S)-Malate. Reaction R10612. No gene is listed for this step.
(14) (S)-Malate <=> Oxaloacetate. Reaction R00342 (mdh), as in step 10 of module M00009.

## C5 isoprenoid biosynthesis, non-mevalonate pathway (module M00096, partly present)
(1) D-Glyceraldehyde 3-phosphate + Pyruvate <=> 1-Deoxy-D-xylulose 5-phosphate. Pyruvate + D-Glyceraldehyde 3-phosphate <=> 1-Deoxy-D-xylulose 5-phosphate + CO2 (R05636, EC 2.2.1.7). Catalysed by 1-deoxy-D-xylulose-5-phosphate synthase: dxs (AT01_1475).
(2) 1-Deoxy-D-xylulose 5-phosphate <=> 2-C-Methyl-D-erythritol 4-phosphate. 2-C-Methyl-D-erythritol 4-phosphate + NADP+ <=> 1-Deoxy-D-xylulose 5-phosphate + NADPH + H+ (R05688, EC 1.1.1.267). Catalysed by 1-deoxy-D-xylulose-5-phosphate reductoisomerase: dxr (AT01_1593).
(3) 2-C-Methyl-D-erythritol 4-phosphate <=> 4-(Cytidine 5'-diphospho)-2-C-methyl-D-erythritol. 2-C-Methyl-D-erythritol 4-phosphate + CTP <=> 4-(Cytidine 5'-diphospho)-2-C-methyl-D-erythritol + Diphosphate (R05633, EC 2.7.7.60). Catalysed by 2-C-methyl-D-erythritol 4-phosphate cytidylyltransferase: ispD (AT01_3295).
(4) 4-(Cytidine 5'-diphospho)-2-C-methyl-D-erythritol <=> 2-Phospho-4-(cytidine 5'-diphospho)-2-C-methyl-D-erythritol. 4-(Cytidine 5'-diphospho)-2-C-methyl-D-erythritol + ATP <=> 2-Phospho-4-(cytidine 5'-diphospho)-2-C-methyl-D-erythritol + ADP (R05634, EC 2.7.1.148). Catalysed by 4-diphosphocytidyl-2-C-methyl-D-erythritol kinase: ispE (AT01_623).
(5) 2-Phospho-4-(cytidine 5'-diphospho)-2-C-methyl-D-erythritol <=> 2-C-Methyl-D-erythritol 2,4-cyclodiphosphate. 2-Phospho-4-(cytidine 5'-diphospho)-2-C-methyl-D-erythritol <=> 2-C-Methyl-D-erythritol 2,4-cyclodiphosphate + CMP (R05637, EC 4.6.1.12). Catalysed by 2-C-methyl-D-erythritol 2,4-cyclodiphosphate synthase: ispF (AT01_3296).
(6) 2-C-Methyl-D-erythritol 2,4-cyclodiphosphate <=> 1-Hydroxy-2-methyl-2-butenyl 4-diphosphate. 2-C-Methyl-D-erythritol 2,4-cyclodiphosphate + 2 Reduced ferredoxin <=> 1-Hydroxy-2-methyl-2-butenyl 4-diphosphate + H2O + 2 Oxidized ferredoxin (R08689, EC 1.17.7.1). Catalysed by (E)-4-hydroxy-3-methylbut-2-enyl-diphosphate synthase: ispG (AT01_3545). Alternatively: 1-Hydroxy-2-methyl-2-butenyl 4-diphosphate + H2O + Oxidized flavodoxin <=> 2-C-Methyl-D-erythritol 2,4-cyclodiphosphate + Reduced flavodoxin (R10859, EC 1.17.7.3). Catalysed by (E)-4-hydroxy-3-methylbut-2-enyl-diphosphate synthase: ispG.
(7) 1-Hydroxy-2-methyl-2-butenyl 4-diphosphate <=> Isopentenyl diphosphate. 1-Hydroxy-2-methyl-2-butenyl 4-diphosphate + 2 Reduced ferredoxin + 2 H+ <=> Isopentenyl diphosphate + 2 Oxidized ferredoxin + H2O (R05884, EC 1.17.7.4). Catalysed by 4-hydroxy-3-methylbut-2-en-1-yl diphosphate reductase: ispH (AT01_3134).
(8) Isopentenyl diphosphate <=> Dimethylallyl diphosphate. Reaction R01123. No gene is listed for this step.

## Pimeloyl-ACP biosynthesis, BioC-BioH pathway, malonyl-ACP => pimeloyl-ACP (module M00572, partly present)
(1) Malonyl-[acyl-carrier protein] <=> Malonyl-[acp] methyl ester. S-Adenosyl-L-methionine + Malonyl-[acyl-carrier protein] <=> S-Adenosyl-L-homocysteine + Malonyl-[acp] methyl ester (R09543, EC 2.1.1.197). Catalysed by malonyl-CoA O-methyltransferase: bioC (AT01_3847).
(2) Malonyl-[acp] methyl ester <=> 3-Ketoglutaryl-[acp] methyl ester. Malonyl-[acp] methyl ester + Malonyl-[acyl-carrier protein] <=> 3-Ketoglutaryl-[acp] methyl ester + CO2 + Acyl-carrier protein (R10115, EC 2.3.1.179, 2.3.1.41). Catalysed by 3-oxoacyl-[acyl-carrier-protein] synthase I: fabB, AT01_3397; 3-oxoacyl-[acyl-carrier-protein] synthase II: AT01_3322, AT01_3400, fabF.
(3) 3-Ketoglutaryl-[acp] methyl ester <=> 3-Hydroxyglutaryl-[acp] methyl ester. 3-Ketoglutaryl-[acp] methyl ester + NADPH + H+ <=> 3-Hydroxyglutaryl-[acp] methyl ester + NADP+ (R10116, EC 1.1.1.100). Catalysed by 3-oxoacyl-[acyl-carrier protein] reductase: AT01_3325, AT01_3399, fabG.
(4) 3-Hydroxyglutaryl-[acp] methyl ester <=> Enoylglutaryl-[acp] methyl ester. 3-Hydroxyglutaryl-[acp] methyl ester <=> Enoylglutaryl-[acp] methyl ester + H2O (R10117, EC 4.2.1.59). Catalysed by 3-hydroxyacyl-[acyl-carrier-protein] dehydratase: fabZ.
(5) Enoylglutaryl-[acp] methyl ester <=> Glutaryl-[acp] methyl ester. Reaction R10118. No gene is listed for this step.
(6) Glutaryl-[acp] methyl ester <=> 3-Ketopimeloyl-[acp] methyl ester. Glutaryl-[acp] methyl ester + Malonyl-[acyl-carrier protein] <=> 3-Ketopimeloyl-[acp] methyl ester + CO2 + Acyl-carrier protein (R10119, EC 2.3.1.179, 2.3.1.41). Catalysed by 3-oxoacyl-[acyl-carrier-protein] synthase I: fabB, AT01_3397; 3-oxoacyl-[acyl-carrier-protein] synthase II: AT01_3322, AT01_3400, fabF.
(7) 3-Ketopimeloyl-[acp] methyl ester <=> 3-Hydroxypimeloyl-[acp] methyl ester. 3-Ketopimeloyl-[acp] methyl ester + NADPH + H+ <=> 3-Hydroxypimeloyl-[acp] methyl ester + NADP+ (R10120, EC 1.1.1.100). Catalysed by 3-oxoacyl-[acyl-carrier protein] reductase: AT01_3325, AT01_3399, fabG.
(8) 3-Hydroxypimeloyl-[acp] methyl ester <=> Enoylpimeloyl-[acp] methyl ester. 3-Hydroxypimeloyl-[acp] methyl ester <=> Enoylpimeloyl-[acp] methyl ester + H2O (R10121, EC 4.2.1.59). Catalysed by 3-hydroxyacyl-[acyl-carrier-protein] dehydratase: fabZ.
(9) Enoylpimeloyl-[acp] methyl ester <=> Pimeloyl-[acyl-carrier protein] methyl ester. Reaction R10122. No gene is listed for this step.
(10) Pimeloyl-[acyl-carrier protein] methyl ester <=> Pimeloyl-[acyl-carrier protein]. Pimeloyl-[acyl-carrier protein] methyl ester + H2O <=> Pimeloyl-[acyl-carrier protein] + Methanol (R09725, EC 3.1.1.85). Catalysed by pimeloyl-[acyl-carrier protein] methyl ester esterase: bioH (AT01_2677).

## Cobalamin biosynthesis, aerobic, uroporphyrinogen III => precorrin 2 => cobyrinate a,c-diamide (module M00925, partly present)
(1) Uroporphyrinogen III <=> Precorrin 2. Reaction R03194 (cysG, cobA, AT01_2284), as in step 6 of module M00846.
(2) Precorrin 2 <=> Precorrin 3A. S-Adenosyl-L-methionine + Precorrin 2 <=> S-Adenosyl-L-homocysteine + Precorrin 3A + H+ (R03948, EC 2.1.1.130). Catalysed by precorrin-2/cobalt-factor-2 C20-methyltransferase: cobI.
(3) Precorrin 3A <=> Precorrin 3B. Reaction R05217. No gene is listed for this step.
(4) Precorrin 3B <=> Precorrin 4. S-Adenosyl-L-methionine + Precorrin 3B <=> S-Adenosyl-L-homocysteine + Precorrin 4 (R05180, EC 2.1.1.131). Catalysed by precorrin-3B C17-methyltransferase / cobalt-factor III methyltransferase: cbiH.
(5) Precorrin 4 <=> Precorrin 5. S-Adenosyl-L-methionine + Precorrin 4 <=> S-Adenosyl-L-homocysteine + Precorrin 5 (R05181, EC 2.1.1.133). Catalysed by precorrin-4/cobalt-precorrin-4 C11-methyltransferase: cobM.
(6) Precorrin 5 <=> Precorrin 6X. Reaction R05219. No gene is listed for this step.
(7) Precorrin 6X <=> Precorrin 6Y. Precorrin 6Y + NADP+ <=> Precorrin 6X + NADPH + H+ (R05150, EC 1.3.1.54). Catalysed by precorrin-6A/cobalt-precorrin-6A reductase: cobK.
(8) Precorrin 6Y <=> Precorrin 8X. Reaction R05149. No gene is listed for this step.
(9) Precorrin 8X <=> Hydrogenobyrinate (R05177, EC 5.4.99.61). Catalysed by precorrin-8X/cobalt-precorrin-8 methylmutase: cbiC.
(10) Hydrogenobyrinate <=> Hydrogenobyrinate a,c diamide. Hydrogenobyrinate + 2 L-Glutamine + 2 ATP + 2 H2O <=> Hydrogenobyrinate a,c diamide + 2 Orthophosphate + 2 L-Glutamate + 2 ADP (R05224, EC 6.3.5.9). Catalysed by cobyrinic acid a,c-diamide synthase: cobB.
(11) Hydrogenobyrinate a,c diamide <=> Cob(II)yrinate a,c diamide. Reaction R05227. No gene is listed for this step.

## Methylcitrate cycle (module M00982, partly present)
(1) Oxaloacetate + Propanoyl-CoA <=> 2-Methylcitrate. Reaction R00931. No gene is listed for this step.
(2) 2-Methylcitrate <=> 2-Methyl-trans-aconitate. Reaction R11263. No gene is listed for this step.
(3) 2-Methyl-trans-aconitate <=> (Z)-But-2-ene-1,2,3-tricarboxylate. Reaction R11264. No gene is listed for this step.
(4) (Z)-But-2-ene-1,2,3-tricarboxylate <=> (2S,3R)-3-Hydroxybutane-1,2,3-tricarboxylate. (2S,3R)-3-Hydroxybutane-1,2,3-tricarboxylate <=> (Z)-But-2-ene-1,2,3-tricarboxylate + H2O (R04425, EC 4.2.1.99). Catalysed by aconitate hydratase 2 / 2-methylisocitrate dehydratase: acnB; aconitate hydratase A / 2-methylisocitrate dehydratase: acnA.
(5) (2S,3R)-3-Hydroxybutane-1,2,3-tricarboxylate <=> Succinate. (2S,3R)-3-Hydroxybutane-1,2,3-tricarboxylate <=> Pyruvate + Succinate (R00409, EC 4.1.3.30). Catalysed by isocitrate/methylisocitrate lyase: aceA.
(6) Succinate <=> Fumarate. Reaction R02164 (sdhA, sdhB, sdhC, sdhD, frdA, frdB, frdC, frdD), as in step 8 of module M00009.
(7) Fumarate <=> (S)-Malate. Reaction R01082 (AT01_1091, AT01_3332, fumC), as in step 9 of module M00009.
(8) (S)-Malate <=> Oxaloacetate. Reaction R00342 (mdh), as in step 10 of module M00009.

## Cysteine biosynthesis, methionine => cysteine (module M00609, partly present)
(1) L-Methionine <=> S-Adenosyl-L-methionine. Reaction R00177 (metK), as in step 1 of module M00034.
(2) S-Adenosyl-L-methionine <=> S-Adenosyl-L-homocysteine. Reaction R10404. No gene is listed for this step.
(3) S-Adenosyl-L-homocysteine <=> S-Ribosyl-L-homocysteine. S-Adenosyl-L-homocysteine + H2O <=> S-Ribosyl-L-homocysteine + Adenine (R00194, EC 3.2.2.9). Catalysed by adenosylhomocysteine nucleosidase: mtnN.
(4) S-Ribosyl-L-homocysteine <=> L-Homocysteine. S-Ribosyl-L-homocysteine <=> (S)-4,5-Dihydroxypentane-2,3-dione + L-Homocysteine (R01291, EC 4.4.1.21). Catalysed by S-ribosylhomocysteine lyase: luxS (AT01_3359).
(5) L-Homocysteine <=> L-Cystathionine. Reaction R10305. No gene is listed for this step.
(6) L-Cystathionine <=> L-Cysteine. Reaction R01001 (AT01_1035, metC), as in step 2 of module M00338.

## Adenine ribonucleotide degradation, AMP => Urate (module M00958, partly present)
(1) AMP <=> IMP. Reaction R00181. No gene is listed for this step.
(2) IMP <=> Inosine. IMP + H2O <=> Inosine + Orthophosphate (R01126, EC 3.1.3.5, 3.1.3.-). Catalysed by 5'-nucleotidase: AT01_3763; 5'/3'-nucleotidase: surE (AT01_3298); 5'-nucleotidase / UDP-sugar diphosphatase: ushA (AT01_1394); GMP/IMP 5'-nucleotidase: AT01_2691.
(3) From the substrate of step 1: AMP <=> Adenosine. AMP + H2O <=> Adenosine + Orthophosphate (R00183, EC 3.1.3.5). Catalysed by 5'-nucleotidase: AT01_3763; 5'/3'-nucleotidase: surE; 5'-nucleotidase / UDP-sugar diphosphatase: ushA.
(4) Adenosine <=> Inosine. Adenosine + H2O <=> Inosine + Ammonia (R01560, EC 3.5.4.4). Catalysed by adenosine deaminase: add (AT01_445); purine-nucleoside/S-methyl-5'-thioadenosine phosphorylase / adenosine deaminase: AT01_3376.
(5) Inosine <=> Hypoxanthine. Inosine + Orthophosphate <=> Hypoxanthine + alpha-D-Ribose 1-phosphate (R01863, EC 2.4.2.1). Catalysed by purine-nucleoside phosphorylase: deoD (AT01_3095); purine-nucleoside/S-methyl-5'-thioadenosine phosphorylase / adenosine deaminase: AT01_3376; purine/pyrimidine-nucleoside phosphorylase: AT01_1502.
(6) Hypoxanthine <=> Xanthine. Reaction R01768 or R01769. No gene is listed for this step.
(7) Xanthine <=> Urate. Reaction R02103 or R02107. No gene is listed for this step.

## Isoleucine biosynthesis, pyruvate => 2-oxobutanoate (module M00535, partly present)
(1) Pyruvate <=> (R)-2-Methylmalate. Reaction R07399. No gene is listed for this step.
(2) (R)-2-Methylmalate <=> 2-Methylmaleate. (R)-2-Methylmalate <=> 2-Methylmaleate + H2O (R03896, EC 4.2.1.35). Catalysed by 3-isopropylmalate/(R)-2-methylmalate dehydratase large subunit: leuC; 3-isopropylmalate/(R)-2-methylmalate dehydratase small subunit: leuD.
(3) 2-Methylmaleate <=> D-erythro-3-Methylmalate. 2-Methylmaleate + H2O <=> D-erythro-3-Methylmalate (R03898, EC 4.2.1.35). Catalysed by 3-isopropylmalate/(R)-2-methylmalate dehydratase large subunit: leuC; 3-isopropylmalate/(R)-2-methylmalate dehydratase small subunit: leuD.
(4) D-erythro-3-Methylmalate <=> 2-Oxobutanoate. 2-Oxobutanoate + CO2 + NADH + H+ <=> D-erythro-3-Methylmalate + NAD+ (R00994, EC 1.1.1.85). Catalysed by 3-isopropylmalate dehydrogenase: leuB.

## C10-C20 isoprenoid biosynthesis, bacteria (module M00364, partly present)
(1) Dimethylallyl diphosphate + Isopentenyl diphosphate <=> Geranyl diphosphate. Dimethylallyl diphosphate + Isopentenyl diphosphate <=> Diphosphate + Geranyl diphosphate (R01658, EC 2.5.1.1). Catalysed by farnesyl diphosphate synthase: ispA (AT01_1474).
(2) Geranyl diphosphate + Isopentenyl diphosphate <=> trans,trans-Farnesyl diphosphate. Geranyl diphosphate + Isopentenyl diphosphate <=> Diphosphate + trans,trans-Farnesyl diphosphate (R02003, EC 2.5.1.10). Catalysed by farnesyl diphosphate synthase: ispA.
(3) trans,trans-Farnesyl diphosphate + Isopentenyl diphosphate <=> Geranylgeranyl diphosphate. Reaction R02061. No gene is listed for this step.

## Glycogen degradation, glycogen => glucose-6P (module M00855, partly present)
(1) Starch <=> D-Glucose 1-phosphate. Starch + Orthophosphate <=> Amylose + D-Glucose 1-phosphate (R02111, EC 2.4.1.1). Catalysed by glycogen phosphorylase: glgP (AT01_2665), glgP (AT01_2672), glgP (AT01_697); glycogen debranching enzyme: glgX (AT01_2662).
(2) D-Glucose 1-phosphate <=> D-Glucose 6-phosphate (R08639, EC 5.4.2.2). Catalysed by phosphoglucomutase: pgm (AT01_3780).

## Guanine ribonucleotide degradation, GMP => Urate (module M00959, partly present)
(1) GMP <=> Guanosine. GMP + H2O <=> Guanosine + Orthophosphate (R01227, EC 3.1.3.5, 3.1.3.-). Catalysed by 5'-nucleotidase: AT01_3763; 5'/3'-nucleotidase: surE; 5'-nucleotidase / UDP-sugar diphosphatase: ushA; GMP/IMP 5'-nucleotidase: AT01_2691.
